Alternate Carbon Metabolism in Xanthomonas massiliensis SN8
Subsystem of EMBL GEMs Xanthomonas massiliensis SN8, a genome-scale metabolic model of Xanthomonas massiliensis SN8. It holds 54 reactions and 52 genes.
The model file names no subsystems; reactions are grouped by the subsystem or pathway that their identifiers have in BiGG, VMH, KEGG or MetaCyc, so a group may be only a fragment of its pathway.

- H+ + NADH + 2-Dehydro-D-gluconate => D-Gluconate + NAD+ in the cytosol. 2-dehydro-D-gluconate reductase (NADH), encoded by WP_066096725.1.
- 5-Dehydro-D-gluconate + H+ + NADPH <=> D-Gluconate + NADP+ in the cytosol. 5-dehydro-D-gluconate reductase (EC 1.1.1.69), encoded by WP_066097399.1.
- H+ + NADPH + 2-Dehydro-D-gluconate => D-Gluconate + NADP+ in the cytosol. 2-dehydro-D-gluconate reductase (NADPH) (EC 1.1.1.215), encoded by WP_066096725.1.
- D-Ribulose 5-phosphate <=> D-Arabinose 5-phosphate in the cytosol. Arabinose-5-phosphate isomerase (EC 5.3.1.13), encoded by WP_066097285.1.
- N-acetylmuramate 6-phosphate + H2O => N-Acetyl-D-glucosamine 6-phosphate + D-Lactate in the cytosol. N-acetylmuramate 6-phosphate hydrolase (EC 4.2.1.126), no gene assigned.
- N-Acetyl-D-glucosamine 6-phosphate + H2O => Acetate + D-Glucosamine 6-phosphate in the cytosol. N-acetylglucosamine-6-phosphate deacetylase (EC 3.5.1.25), encoded by WP_066093941.1.
- Adenosine + H2O => Adenine + D-Ribose in the cytosol. Adenosine hydrolase (EC 3.2.2.8), encoded by WP_066093132.1 or WP_066097015.1.
- ATP + D-Ribose => ADP + H+ + Alpha-D-Ribose 5-phosphate in the cytosol. Ribokinase (EC 2.7.1.15), encoded by WP_066097818.1.
- Alpha-D-Ribose 1-phosphate <=> Alpha-D-Ribose 5-phosphate in the cytosol. Phosphopentomutase (EC 5.4.2, 5.4.2.2, 5.4.2.7), encoded by WP_066093698.1.
- D-Glyceraldehyde + H+ + NADH <=> Glycerol + NAD+ in the cytosol. Alcohol dehydrogenase (glycerol) (EC 1.1.1.72), encoded by WP_066093979.1.
- H2O + NADP+ + Propanal => 2 H+ + NADPH + Propionate (n-C3:0) in the cytosol. Aldehyde dehydrogenase (propanal, NADP), encoded by WP_066098665.1.
- ATP + CoA + Propionate (n-C3:0) => ADP + Phosphate + Propanoyl-CoA in the cytosol. Acetate-CoA ligase (ADP-forming) (EC 6.2.1.13), encoded by WP_066092590.1 or WP_066097590.1.
- H2O + Oxaloacetate + Propanoyl-CoA => 2-Methylcitrate + CoA + H+ in the cytosol. 2-methylcitrate synthase (EC 2.3.3.5), encoded by WP_066097857.1.
- 2-Methylcitrate => Cis-2-Methylaconitate + H2O in the cytosol. 2-methylcitrate dehydratase (EC 4.2.1.79), encoded by WP_066097850.1.
- Cis-2-Methylaconitate + H2O <=> Methylisocitrate in the cytosol. 2-methylisocitrate dehydratase (EC 4.2.1.99), encoded by WP_066095526.1 or WP_066095535.1 or WP_066097855.1.
- Methylisocitrate <=> Pyruvate + Succinate in the cytosol. Methylisocitrate lyase (EC 4.1.3.30), encoded by WP_066097859.1.
- Propanoyl-CoA + Succinate => Propionate (n-C3:0) + Succinyl-CoA in the cytosol. Propanoyl-CoA: succinate CoA-transferase (EC 2.8.3.1), encoded by WP_066091618.1.
- Allantoate + 2 H+ + 2 H2O => CO2 + 2 Ammonium + (-)-Ureidoglycolate in the cytosol. Allantoate amidohydrolase (EC 3.5.3.9), encoded by WP_078059560.1.
- D Arabinose <=> D-Ribulose in the cytosol. L-fucose isomerase (EC 5.3.1.3), encoded by WP_066097413.1.
- L-Arabinose <=> L-Ribulose in the cytosol. L-arabinose isomerase (EC 5.3.1.4), no gene assigned.
- ATP + L-Ribulose => ADP + H+ + L-Ribulose 5-phosphate in the cytosol. L-ribulokinase (L-ribulose) (EC 2.7.1.16), encoded by WP_078059514.1.
- L-Ribulose 5-phosphate <=> D-Xylulose 5-phosphate in the cytosol. L-ribulose-phosphate 4-epimerase (EC 5.1.3.4), encoded by WP_078059685.1.
- H2O + 6pgg c => D-Glucose 6-phosphate + D-Glucose in the cytosol. 6-phospho-beta-glucosidase, encoded by WP_078059568.1.
- D-Glucose 1-phosphate <=> D-Glucose 6-phosphate in the cytosol. Phosphoglucomutase (EC 5.4.2.5), encoded by WP_066093698.1 or WP_066096926.1.
- D-Glucose 6-phosphate + UDPglucose => H+ + Alpha,alpha'-Trehalose 6-phosphate + UDP in the cytosol. Alpha,alpha-trehalose-phosphate synthase (UDP-forming) (EC 2.4.1.15), encoded by WP_066094343.1.
- H2O + Alpha,alpha'-Trehalose 6-phosphate => Phosphate + Trehalose in the cytosol. Trehalose-phosphatase (EC 3.1.3.12), encoded by WP_066094343.1 or WP_066094349.1.
- H2O + Trehalose => 2 D-Glucose in the cytosol. Alpha,alpha-trehalase (EC 3.2.1.28), no gene assigned.
- H2O + Cyclic diguanosine monophosphate => H+ + 5-Phosphoguanylyl(3->5)guanosine in the cytosol. 3,5-cyclic-nucleotide phosphodiesterase, encoded by WP_066093519.1 or WP_066094619.1 or WP_066095467.1 or WP_066096332.1 or WP_066097301.1 or WP_078059640.1.
- Cytidine + H2O => Cytosine + D-Ribose in the cytosol. Cytidine hydrolase (EC 3.2.2.8), encoded by WP_066093132.1 or WP_066093141.1 or WP_066097015.1.
- D-tartrate => H2O + Oxaloacetate in the cytosol. D(-)-tartrate dehydratase (EC 4.2.1.81), encoded by WP_066093636.1.
- Butanoyl-CoA + FAD + H2O + NAD+ => Acetoacetyl-CoA + FADH2 + H+ + NADH in the cytosol. Fatty acid oxidation (Butanoyl-CoA ), encoded by WP_066097349.1 and WP_066097395.1.
- Glycerol 3-phosphate + NADP+ <=> Dihydroxyacetone phosphate + H+ + NADPH in the cytosol. Glycerol-3-phosphate dehydrogenase (NADP) (EC 1.1.1.94), encoded by WP_066091980.1.
- Dihydroxyacetone phosphate + H2O => Dihydroxyacetone + Phosphate in the cytosol. Alkaline phosphatase (EC 3.1.3.2), encoded by WP_066096875.1.
- (3S)-3-Hydroxyadipyl-CoA + NAD+ <=> H+ + NADH + 3-Oxoadipyl-CoA in the cytosol. 3-hydroxyadipyl-CoA dehydrogenase (NAD+) (EC 1.1.1.35), encoded by WP_066095375.1.
- H+ + Hydroxypyruvate + NADH => (R)-Glycerate + NAD+ in the cytosol. Hydroxypyruvate reductase (NADH) (EC 1.1.1.81), encoded by WP_066096725.1 or WP_066097314.1.
- H+ + Hydroxypyruvate + NADPH => (R)-Glycerate + NADP+ in the cytosol. Hydroxypyruvate reductase (NADPH) (EC 1.1.1.81), encoded by WP_066096725.1.
- H2O + Lactose => D-Galactose + D-Glucose in the cytosol. B-galactosidase (EC 3.2.1.23), encoded by WP_066092902.1.
- ATP + D-Galactose <=> ADP + Alpha-D-Galactose 1-phosphate + H+ in the cytosol. Galactokinase (EC 2.7.1.6), no gene assigned.
- Alpha-D-Galactose 1-phosphate + UDPglucose <=> D-Glucose 1-phosphate + UDPgalactose in the cytosol. UDPglucose--hexose-1-phosphate uridylyltransferase (EC 2.7.7.12), no gene assigned.
- UDPglucose <=> UDPgalactose in the cytosol. UDPglucose 4-epimerase (EC 5.1.3.2), encoded by WP_066094569.1 or WP_078059701.1.
- H2O + Lactose => D-Galactose + D-Glucose in the periplasm. B-galactosidase (EC 3.2.1.23), encoded by WP_066092902.1.
- H2O + L-Lactaldehyde + NAD+ => 2 H+ + L-Lactate + NADH in the cytosol. Lactaldehyde dehydrogenase (EC 1.2.1.22), encoded by WP_066093979.1 or WP_066098665.1.
- H+ + L-Lactaldehyde + NADH <=> (S)-Propane-1,2-diol + NAD+ in the cytosol. Lacaldehyde reductase (S-propane-1,2-diol forming) (EC 1.1.1.77), no gene assigned.
- D-Malate + NAD+ => CO2 + NADH + Pyruvate in the cytosol. Malate decarboxylating oxidoreductase (decarboxylating) (EC 1.1.1.83), encoded by WP_066094466.1.
- H2O + 2-Oxopent-4-enoate => 4-Hydroxy-2-oxopentanoate in the cytosol. 2-oxopent-4-enoate hydratase (EC 4.2.1.80), encoded by WP_066093570.1 or WP_066093578.1.
- 4-Hydroxy-2-oxopentanoate => Acetaldehyde + Pyruvate in the cytosol. 4-hydroxy-2-oxopentanoate aldolase (EC 4.1.3.39), encoded by WP_066093575.1.
- Acetaldehyde + H2O + NAD+ => Acetate + 2 H+ + NADH in the cytosol. Aldehyde dehydrogenase (acetaldehyde, NAD) (EC 1.2.1.5), encoded by WP_066097159.1 or WP_066098665.1.
- Acetaldehyde + H2O + NADP+ => Acetate + 2 H+ + NADPH in the cytosol. Aldehyde dehydrogenase (acetaldehyde, NADP) (EC 1.2.1.5), encoded by WP_066098665.1.
- 2-Phosphoglycolate + H2O => Glycolate + Phosphate in the cytosol. Phosphoglycolate phosphatase (EC 3.1.3.18), encoded by WP_066094325.1 or WP_078059580.1.
- D-Mannose 1-phosphate <=> D-Mannose 6-phosphate in the cytosol. Phosphomannomutase (EC 5.4.2.8), encoded by WP_066093238.1 or WP_066093698.1.
- H2O + Uridine => D-Ribose + Uracil in the cytosol. Uridine hydrolase (EC 3.2.2.3), encoded by WP_066093132.1 or WP_066093141.1 or WP_066097015.1.
- (S)-3-Methyl-2-oxopentanoate + CoA + Ferredoxin (oxidized form 4:2) <=> CO2 + H+ + 2-Methylbutanoyl-CoA + Ferredoxin (reduced form 4:2) in the cytosol. 3-methyl-2-oxopentanoate dehydrogenase (ferredoxin), no gene assigned.
- D-Xylose <=> D-Xylulose in the cytosol. Xylose isomerase (EC 5.3.1.5), no gene assigned.
- ATP + D-Xylulose => ADP + H+ + D-Xylulose 5-phosphate in the cytosol. Xylulokinase (EC 2.7.1.17), encoded by WP_078059514.1.

Genes: WP_066096725.1, WP_066097399.1, WP_066097285.1, WP_066092590.1, WP_066097590.1, WP_066093132.1, WP_066097015.1, WP_066093941.1, WP_066093979.1, WP_066097159.1, WP_066098665.1, WP_066096875.1, WP_078059560.1, WP_066097413.1, WP_078059568.1, WP_066093519.1, WP_066094619.1, WP_066095467.1, WP_066096332.1, WP_066097301.1, WP_078059640.1, WP_066093141.1, WP_066093636.1, WP_066097349.1, WP_066097395.1, WP_066091980.1, WP_066095375.1, WP_066093575.1, WP_066097314.1, WP_066092902.1, WP_066094466.1, WP_066097850.1, WP_066097859.1, WP_066097857.1, WP_066095526.1, WP_066095535.1, WP_066097855.1, WP_066093570.1, WP_066093578.1, WP_066094325.1, WP_078059580.1, WP_066093698.1, WP_066096926.1, WP_066093238.1, WP_066091618.1, WP_066097818.1, WP_078059514.1, WP_078059685.1, WP_066094343.1, WP_066094349.1, WP_066094569.1, WP_078059701.1